Generated by homology with MetaCyc database (JunGeng/Microbiota-D3): D-galactose degradation V (Leloir pathway)
Organism: Bacteroides thetaiotaomicron
4 reactions and 8 genes.

- beta-D-galactopyranose <=> alpha-D-galactopyranose in the system. mutarotase;galactose-1-epimerase;Aldose 1-epimerase;aldose-1-epimerase (EC 5.1.3.3), encoded by NP_809269.1 or NP_809285.1 or NP_811761.1 or NP_812441.1 or NP_812444.1.
- alpha-D-galactopyranose + ATP <=> ADP + alpha-D-galactose 1-phosphate + H+ in the system. galactokinase (EC 2.7.1.6), encoded by NP_809283.1.
- UDP-alpha-D-glucose <=> UDP-alpha-D-galactose in the system. UDP-glucose 4-epimerase;UDP-galactose 4-epimerase;UDP-D-glucose/UDP-D-galactose 4-epimerase;UDP-glucose-4-epimerase (EC 5.1.3.2), encoded by NP_809536.1.
- alpha-D-glucopyranose 1-phosphate <=> D-glucose-6-phosphate in the system. phosphoglucomutase;alpha-phosphoglucomutase (EC 5.4.2.2), encoded by NP_810461.1.

Genes: NP_809283.1, NP_809269.1, NP_809285.1, NP_811761.1, NP_812441.1, NP_812444.1, NP_809536.1, NP_810461.1